Cardiolipin Biosynthesis CL(i-13:0/i-16:0/20:0/23:0) (PW602726)

Organism: Bos taurus
Category: Metabolic
Propagated by homology from PW459515

Reactions among these elements
1. Dihydroxyacetone phosphate + NADH => Glycerol 3-phosphate + NAD; catalysed by Glycerol-3-phosphate dehydrogenase [NAD(+)], cytoplasmic (GPD1)
2. Isotridecanoyl-CoA + Glycerol 3-phosphate => Coenzyme A + LysoPA(i-13:0/0:0); catalysed by Glycerol-3-phosphate acyltransferase
3. LysoPA(i-13:0/0:0) + Isohexadecanoyl-CoA => PA(i-13:0/i-16:0) + Coenzyme A; catalysed by 1-Acyl-sn-glycerol-3-phosphate acyltransferase epsilon
4. Cytidine triphosphate + PA(i-13:0/i-16:0) => Pyrophosphate + CDP-DG(i-13:0/i-16:0); catalysed by Phosphatidate cytidylyltransferase 2
5. CDP-DG(i-13:0/i-16:0) + Glycerol 3-phosphate => PGP(i-13:0/i-16:0) + Cytidine monophosphate; catalysed by CDP-diacylglycerol--glycerol-3-phosphate 3-phosphatidyltransferase, mitochondrial

Proteins
Glycerol-3-phosphate dehydrogenase [NAD(+)], cytoplasmic (GPD1, Q5EA88); Glycerol-3-phosphate dehydrogenase [NAD(+)], cytoplasmic (GPD1, Q2HJE6); Phosphatidate cytidylyltransferase 2 (CDS2, A0JNC1); CDP-diacylglycerol--glycerol-3-phosphate 3-phosphatidyltransferase, mitochondrial (PGS1, Q2KJ28); Glycerol-3-phosphate acyltransferase; 1-Acyl-sn-glycerol-3-phosphate acyltransferase epsilon; Phosphatidylglycerophosphatase and protein-tyrosine phosphatase 1; Cardiolipin synthase

Genes in the diagram
GPAM, AGPAT4, PTPMT1, CRLS1

Metabolites
CDP-DG(i-13:0/i-16:0); Coenzyme A; Cytidine monophosphate; Cytidine triphosphate; Dihydroxyacetone phosphate; Glycerol 3-phosphate; Hydrogen Ion; Isohexadecanoyl-CoA; Isotridecanoyl-CoA; LysoPA(i-13:0/0:0); NAD; NADH; PA(i-13:0/i-16:0); PG(16:0/16:0); PGP(i-13:0/i-16:0); Phosphate; Pyrophosphate; Water

Description
Cardiolipin (CL) is an important component of the inner mitochondrial membrane where it constitutes about 20% of the total lipid composition. It is essential for the optimal function of numerous enzymes that are involved in mitochondrial energy metabolism (Wikipedia). Cardiolipin biosynthesis occurs mainly in the mitochondria, but there also exists an alternative synthesis route for CDP-diacylglycerol that takes place in the endoplasmic reticulum. This second route may supplement this pathway. All membrane-localized enzymes are coloured dark green in the image. First, dihydroxyacetone phosphate (or glycerone phosphate) from glycolysis is used by the cytosolic enzyme glycerol-3-phosphate dehydrogenase [NAD(+)] to synthesize sn-glycerol 3-phosphate. Second, the mitochondrial outer membrane enzyme glycerol-3-phosphate acyltransferase esterifies an acyl-group to the sn-1 position of sn-glycerol 3-phosphate to form 1-acyl-sn-glycerol 3-phosphate (lysophosphatidic acid or LPA). Third, the enzyme 1-acyl-sn-glycerol-3-phosphate acyltransferase converts LPA into phosphatidic acid (PA or 1,2-diacyl-sn-glycerol 3-phosphate) by esterifying an acyl-group to the sn-2 position of the glycerol backbone. PA is then transferred to the inner mitochondrial membrane to continue cardiolipin synthesis. Fourth, magnesium-dependent phosphatidate cytidylyltransferase catalyzes the conversion of PA into CDP-diacylglycerol. Fifth, CDP-diacylglycerol--glycerol-3-phosphate 3-phosphatidyltransferase synthesizes phosphatidylglycerophosphate (PGP). Sixth, phosphatidylglycerophosphatase and protein-tyrosine phosphatase dephosphorylates PGP to form phosphatidylglycerol (PG). Last, cardiolipin synthase catalyzes the synthesis of cardiolipin by transferring a phosphatidyl group from a second CDP-diacylglycerol to PG. It requires a divalent metal cation cofactor.